GCA_003086385-draft (mjrimon/Sulfolobus-panGEM): 3-hydroxypropanoate cycle
Organism: an organism or community that the file does not name
3 reactions and 3 genes.

- H+ + NADPH + 3-Oxopropanoate → NADP + Hydracrylic acid in the cytosol. 3-hydroxypropionate:NADP+ oxidoreductase (EC 1.1.1.298), encoded by PVU68206.1.
- ATP + CoA + Hydracrylic acid → PPi + AMP + 3-Hydroxypropanoyl-CoA in the cytosol. 3-hydroxypropionate:CoA ligase (AMP-forming) (EC 6.2.1.36), encoded by PVU68139.1.
- 3-Hydroxypropanoyl-CoA ⇌ H2O + Acrylyl-CoA in the cytosol. 3-Hydroxypropionyl-CoA hydro-lyase (EC 4.2.1.116), encoded by PVU68197.1 and PVU68206.1. KEGG R03045; MetaNetX MNXR100691.

Genes: PVU68197.1, PVU68206.1, PVU68139.1